# Metabolic pathways - Macadamia integrifolia (macadamia nut) (part 12 of 14)
KEGG pathway ming01100
Organism: Macadamia integrifolia (macadamia nut) (Eukaryotes > Plants > Eudicots > Protea family)
The steps and any description are KEGG's general ones. This genome's genes are matched to them by orthology.

Further reactions
- Dopamine <=> 3,4-Dihydroxyphenylacetaldehyde. Dopamine + H2O + Oxygen <=> 3,4-Dihydroxyphenylacetaldehyde + Ammonia + Hydrogen peroxide (R04300, EC 1.4.3.21). Catalysed by primary-amine oxidase: 122066374, 122066376, 122071247, 122079669, 122089590.
- gamma-L-Glutamyl-L-cysteine <=> 5-Oxoproline + L-Cysteine (R02743, EC 4.3.2.9). Catalysed by gamma-glutamylcyclotransferase, plant: 122071607, 122079645.
- 5-Oxoproline <=> L-Glutamate. ATP + 5-Oxoproline + 2 H2O <=> ADP + Orthophosphate + L-Glutamate (R00251, EC 3.5.2.9). Catalysed by 5-oxoprolinase (ATP-hydrolysing): 122093967.
- Propanoate <=> Propanoyl-CoA. ATP + Propanoate + CoA <=> AMP + Diphosphate + Propanoyl-CoA (R00925, EC 6.2.1.1). Catalysed by acetyl-CoA synthetase: 122076586.
- D-Tagatose 6-phosphate <=> D-Tagatose 1,6-bisphosphate. D-Tagatose 6-phosphate + ATP <=> D-Tagatose 1,6-bisphosphate + ADP (R03236, EC 2.7.1.11). Catalysed by 6-phosphofructokinase 1: 122059366, 122077189, 122084486, 122084774, 122086868, 122092114, 122092360, 122092673.
- D-Tagatose 6-phosphate <=> D-Tagatose 1,6-bisphosphate. CTP + D-Tagatose 6-phosphate <=> CDP + D-Tagatose 1,6-bisphosphate (R03237, EC 2.7.1.11). Catalysed by 6-phosphofructokinase 1: 122059366, 122077189, 122084486, 122084774, 122086868, 122092114, 122092360, 122092673.
- D-Tagatose 6-phosphate <=> D-Tagatose 1,6-bisphosphate. UTP + D-Tagatose 6-phosphate <=> UDP + D-Tagatose 1,6-bisphosphate (R03238, EC 2.7.1.11). Catalysed by 6-phosphofructokinase 1: 122059366, 122077189, 122084486, 122084774, 122086868, 122092114, 122092360, 122092673.
- D-Tagatose 6-phosphate <=> D-Tagatose 1,6-bisphosphate. ITP + D-Tagatose 6-phosphate <=> IDP + D-Tagatose 1,6-bisphosphate (R03239, EC 2.7.1.11). Catalysed by 6-phosphofructokinase 1: 122059366, 122077189, 122084486, 122084774, 122086868, 122092114, 122092360, 122092673.
- D-myo-Inositol 1,4,5-trisphosphate <=> 1D-myo-Inositol 1,4-bisphosphate. D-myo-Inositol 1,4,5-trisphosphate + H2O <=> 1D-myo-Inositol 1,4-bisphosphate + Orthophosphate (R03394, EC 3.1.3.56). Catalysed by type I inositol polyphosphate 5-phosphatase IP5P1/2: 122059110, 122087128.
- 1D-myo-Inositol 1,4-bisphosphate <=> myo-Inositol 4-phosphate. 1D-myo-Inositol 1,4-bisphosphate + H2O <=> myo-Inositol 4-phosphate + Orthophosphate (R03393, EC 3.1.3.57). Catalysed by 3'(2'), 5'-bisphosphate nucleotidase / inositol polyphosphate 1-phosphatase: 122062507.
- myo-Inositol 4-phosphate <=> myo-Inositol. myo-Inositol 4-phosphate + H2O <=> myo-Inositol + Orthophosphate (R01186, EC 3.1.3.25). Catalysed by myo-inositol-1(or 4)-monophosphatase: 122093842; inositol-phosphate phosphatase / L-galactose 1-phosphate phosphatase: 122093141; inositol-phosphate phosphatase / L-galactose 1-phosphate phosphatase / histidinol-phosphatase: 122072599, 122091979.
- D-myo-Inositol 1,4,5-trisphosphate <=> 1D-myo-Inositol 1,3,4,5-tetrakisphosphate. 1D-myo-Inositol 1,3,4,5-tetrakisphosphate + H2O <=> D-myo-Inositol 1,4,5-trisphosphate + Orthophosphate (R03434, EC 3.1.3.62). Catalysed by multiple inositol-polyphosphate phosphatase / 2,3-bisphosphoglycerate 3-phosphatase: 122061146, 122087726.
- 1D-myo-Inositol 1,3,4,5-tetrakisphosphate <=> 1D-myo-Inositol 1,3,4-trisphosphate. ATP + 1D-myo-Inositol 1,3,4-trisphosphate <=> ADP + 1D-myo-Inositol 1,3,4,5-tetrakisphosphate (R03428, EC 2.7.1.159). Catalysed by inositol-1,3,4-trisphosphate 5/6-kinase / inositol-tetrakisphosphate 1-kinase: 122070684, 122084598, 122085004, 122089168; inositol-1,3,4-trisphosphate 5/6-kinase: 122059111, 122081777.
- D-myo-Inositol 1,4,5-trisphosphate <=> 1D-myo-Inositol 1,4,5,6-tetrakisphosphate. ATP + D-myo-Inositol 1,4,5-trisphosphate <=> ADP + 1D-myo-Inositol 1,4,5,6-tetrakisphosphate (R05800, EC 2.7.1.151). Catalysed by inositol-polyphosphate multikinase: 122071037.
- 1D-myo-Inositol 1,4,5,6-tetrakisphosphate <=> 1D-myo-Inositol 1,3,4,5,6-pentakisphosphate. ATP + 1D-myo-Inositol 1,4,5,6-tetrakisphosphate <=> ADP + 1D-myo-Inositol 1,3,4,5,6-pentakisphosphate (R05801, EC 2.7.1.151). Catalysed by inositol-polyphosphate multikinase: 122071037.
- 1D-myo-Inositol 3-phosphate <=> myo-Inositol. ATP + myo-Inositol <=> ADP + 1D-myo-Inositol 3-phosphate (R07279, EC 2.7.1.64). Catalysed by 1D-myo-inositol 3-kinase: 122093357.
- Agmatine <=> N-Carbamoylputrescine. Agmatine + H2O <=> N-Carbamoylputrescine + Ammonia (R01416, EC 3.5.3.12). Catalysed by agmatine deiminase: 122061919.
- N-Carbamoylputrescine <=> Putrescine. N-Carbamoylputrescine + H2O <=> Putrescine + CO2 + Ammonia (R01152, EC 3.5.1.53). Catalysed by N-carbamoylputrescine amidase: 122085727.
- 4-Aminobutyraldehyde <=> 4-Aminobutanoate. 4-Aminobutyraldehyde + NADP+ + H2O <=> 4-Aminobutanoate + NADPH + H+ (R01986, EC 1.2.1.3). Catalysed by aldehyde dehydrogenase (NAD+): 122076916, 122078894, 122079037, 122080229, 122083827, 122090817, 122091587, 122091898; aldehyde dehydrogenase family 7 member A1: 122090163.
- 4-Aminobutyraldehyde <=> 4-Aminobutanoate. 4-Aminobutyraldehyde + NAD+ + H2O <=> 4-Aminobutanoate + NADH + H+ (R02549, EC 1.2.1.3). Catalysed by aldehyde dehydrogenase (NAD+): 122076916, 122078894, 122079037, 122080229, 122083827, 122090817, 122091587, 122091898; aldehyde dehydrogenase family 7 member A1: 122090163.
- N-Methylputrescine <=> 1-Methylpyrrolinium. N-Methylputrescine + Oxygen + H+ <=> 1-Methylpyrrolinium + Hydrogen peroxide + Ammonia (R04027, EC 1.4.3.21). Catalysed by primary-amine oxidase: 122066374, 122066376, 122071247, 122079669, 122089590.
- Spermidine <=> 1,3-Diaminopropane + 4-Aminobutyraldehyde. Spermidine + Oxygen + H2O <=> 1,3-Diaminopropane + 4-Aminobutyraldehyde + Hydrogen peroxide (R01914, EC 1.5.3.14). Catalysed by polyamine oxidase: 122061271, 122071444, 122077065.
- Spermidine <=> Putrescine. Spermidine + Oxygen + H2O <=> Putrescine + 3-Aminopropanal + Hydrogen peroxide (R09077, EC 1.5.3.17). Catalysed by polyamine oxidase: 122064936, 122071825, 122074521, 122080019.
- 3,4-Dihydroxymandelaldehyde <=> 3,4-Dihydroxyphenylethyleneglycol. 3,4-Dihydroxyphenylethyleneglycol + NAD+ <=> 3,4-Dihydroxymandelaldehyde + NADH + H+ (R04880, EC 1.1.1.1). Catalysed by S-(hydroxymethyl)glutathione dehydrogenase / alcohol dehydrogenase: 122057663, 122070139, 122081262, 122083106, 122083568, 122084601, 122085401, 122085878; alcohol dehydrogenase class-P: 122061456, 122065183, 122065188, 122065190, 122065191, 122085959, 122086002, 122086015, 122086027, 122088950, 122088951, 122089443, 122094279.
- L-Glutamate 5-semialdehyde <=> L-Glutamate. L-Glutamate 5-semialdehyde + NAD+ + H2O <=> L-Glutamate + NADH + H+ (R00245, EC 1.2.1.88). Catalysed by 1-pyrroline-5-carboxylate dehydrogenase: 122077551.
- 3'-Phosphoadenylyl sulfate <=> Adenylyl sulfate. 3'-Phosphoadenylyl sulfate + H2O <=> Adenylyl sulfate + Orthophosphate (R00508, EC 3.1.3.7). Catalysed by 3'(2'), 5'-bisphosphate nucleotidase: 122059786, 122068183, 122070021, 122072593; 3'(2'), 5'-bisphosphate nucleotidase / inositol polyphosphate 1-phosphatase: 122062507.
- alpha-D-Galactose 1-phosphate <=> UDP-alpha-D-galactose. UTP + alpha-D-Galactose 1-phosphate <=> Diphosphate + UDP-alpha-D-galactose (R00502, EC 2.7.7.64). Catalysed by UDP-sugar pyrophosphorylase: 122072129, 122094797.
- UDP-L-arabinose <=> UDP-L-arabinofuranose (R09009, EC 5.4.99.30). Catalysed by reversibly glycosylated polypeptide / UDP-arabinopyranose mutase: 122077166, 122078752, 122086275, 122089385.
- Arabinan <=> L-Arabinose. Arabinan + H2O <=> Arabinan + L-Arabinose (R01762, EC 3.2.1.55). Catalysed by alpha-L-arabinofuranosidase: 122063176.
- UDP-D-galacturonate <=> Pectin. n UDP-D-galacturonate <=> n UDP + Pectin (R05191, EC 2.4.1.43). Catalysed by alpha-1,4-galacturonosyltransferase: 122058428, 122062719, 122064647, 122065772, 122078179, 122079751, 122082485, 122082486, 122083977, 122087393, 122090185, 122092358, 122094003, 122094184.
- Lactose <=> alpha-D-Glucose + D-Galactose. Lactose + H2O <=> alpha-D-Glucose + D-Galactose (R01678, EC 3.2.1.23). Catalysed by beta-galactosidase: 122089230; beta-galactosidase: 122068749.
- UDP-alpha-D-galactose <=> alpha-D-Galactosyl-(1->3)-1D-myo-inositol. UDP-alpha-D-galactose + myo-Inositol <=> UDP + alpha-D-Galactosyl-(1->3)-1D-myo-inositol (R01192, EC 2.4.1.123). Catalysed by inositol 3-alpha-galactosyltransferase: 122068779, 122075147, 122078881, 122091965, 122092471, 122092490.
- alpha-D-Galactosyl-(1->3)-1D-myo-inositol <=> Raffinose. alpha-D-Galactosyl-(1->3)-1D-myo-inositol + Sucrose <=> myo-Inositol + Raffinose (R02411, EC 2.4.1.82). Catalysed by raffinose synthase: 122060521, 122064481, 122075850, 122077435, 122078289.
- Raffinose <=> Sucrose. Raffinose + H2O <=> D-Galactose + Sucrose (R01103, EC 3.2.1.22). Catalysed by alpha-galactosidase: 122064997, 122069227, 122079295, 122079296.
- Raffinose <=> Melibiose. Raffinose + H2O <=> Melibiose + D-Fructose (R02410, EC 3.2.1.26). Catalysed by beta-fructofuranosidase: 122060882, 122082405, 122083593, 122084978, 122087350, 122087675, 122088698, 122092630; beta-fructofuranosidase: 122077771, 122081098, 122084028, 122094380.
- Melibiose <=> D-Glucose. Melibiose + H2O <=> D-Galactose + D-Glucose (R01101, EC 3.2.1.22). Catalysed by alpha-galactosidase: 122064997, 122069227, 122079295, 122079296.
- Raffinose <=> Stachyose. alpha-D-Galactosyl-(1->3)-1D-myo-inositol + Raffinose <=> myo-Inositol + Stachyose (R03418, EC 2.4.1.67). Catalysed by stachyose synthetase: 122091213.
- Stachyose <=> D-Gal alpha 1->6D-Gal alpha 1->6D-Glucose. Stachyose + H2O <=> D-Gal alpha 1->6D-Gal alpha 1->6D-Glucose + D-Fructose (R03635, EC 3.2.1.26). Catalysed by beta-fructofuranosidase: 122060882, 122082405, 122083593, 122084978, 122087350, 122087675, 122088698, 122092630; beta-fructofuranosidase: 122077771, 122081098, 122084028, 122094380.
- D-Gal alpha 1->6D-Gal alpha 1->6D-Glucose <=> D-Galactose. D-Gal alpha 1->6D-Gal alpha 1->6D-Glucose + H2O <=> D-Galactose + Melibiose (R05549, EC 3.2.1.22). Catalysed by alpha-galactosidase: 122064997, 122069227, 122079295, 122079296.
- Raffinose <=> Stachyose. Stachyose + H2O <=> Raffinose + D-Galactose (R03634, EC 3.2.1.22). Catalysed by alpha-galactosidase: 122064997, 122069227, 122079295, 122079296.
- 1-Alkyl-2-acylglycerol <=> 1-Alkyl-2-acylglycerophosphoethanolamine. CDP-ethanolamine + 1-Alkyl-2-acylglycerol <=> CMP + 1-Alkyl-2-acylglycerophosphoethanolamine (R06364, EC 2.7.8.1). Catalysed by ethanolaminephosphotransferase: 122068435, 122081812.
- sn-Glycerol 3-phosphate <=> Glycerol. sn-Glycerol 3-phosphate + H2O <=> Glycerol + Orthophosphate (R00841, EC 3.1.3.21). Catalysed by (DL)-glycerol-3-phosphatase: 122058093, 122076693.
- sn-Glycerol 3-phosphate <=> Glycerone phosphate. sn-Glycerol 3-phosphate + NAD+ <=> Glycerone phosphate + NADH + H+ (R00842, EC 1.1.1.8). Catalysed by glycerol-3-phosphate dehydrogenase (NAD+): 122061130, 122078764, 122082622, 122088244, 122088705.
- sn-Glycerol 3-phosphate <=> Glycerol. ATP + Glycerol <=> ADP + sn-Glycerol 3-phosphate (R00847, EC 2.7.1.30). Catalysed by glycerol kinase: 122066326, 122081341, 122091694.
- sn-Glycerol 3-phosphate <=> Glycerone phosphate. sn-Glycerol 3-phosphate + FAD <=> Glycerone phosphate + FADH2 (R00848, EC 1.1.5.3). Catalysed by glycerol-3-phosphate dehydrogenase: 122058025, 122072662.
- 2-Acetyl-1-alkyl-sn-glycero-3-phosphocholine <=> 1-Organyl-2-lyso-sn-glycero-3-phosphocholine. Acetyl-CoA + 1-Organyl-2-lyso-sn-glycero-3-phosphocholine <=> CoA + 2-Acetyl-1-alkyl-sn-glycero-3-phosphocholine (R03437, EC 2.3.1.67). Catalysed by lysophosphatidylcholine acyltransferase / lyso-PAF acetyltransferase: 122075830, 122082742, 122082851, 122084055, 122092782; lysophospholipid acyltransferase: 122081990, 122086476.
- 1-Organyl-2-lyso-sn-glycero-3-phosphocholine <=> 1-Radyl-2-acyl-sn-glycero-3-phosphocholine. Acyl-CoA + 1-Organyl-2-lyso-sn-glycero-3-phosphocholine <=> CoA + 1-Radyl-2-acyl-sn-glycero-3-phosphocholine (R03438, EC 2.3.1.23). Catalysed by lysophosphatidylcholine acyltransferase / lyso-PAF acetyltransferase: 122075830, 122082742, 122082851, 122084055, 122092782.
- 1-Organyl-2-lyso-sn-glycero-3-phosphocholine <=> 1-Radyl-2-acyl-sn-glycero-3-phosphocholine. 1-Radyl-2-acyl-sn-glycero-3-phosphocholine + H2O <=> 1-Organyl-2-lyso-sn-glycero-3-phosphocholine + Carboxylate (R07387, EC 3.1.1.4). Catalysed by secretory phospholipase A2: 122076052; TAG lipase / steryl ester hydrolase / phospholipase A2 / LPA acyltransferase: 122059481, 122087120, 122091180, 122093322.
- 1,2-Diacyl-sn-glycerol <=> Phosphatidate. ATP + 1,2-Diacyl-sn-glycerol <=> ADP + Phosphatidate (R02240, EC 2.7.1.107). Catalysed by diacylglycerol kinase (ATP): 122071842, 122076909, 122082611, 122086544, 122093523.
- 1,2-Diacyl-3-beta-D-galactosyl-sn-glycerol <=> 1,2-Diacyl-sn-glycerol. UDP-alpha-D-galactose + 1,2-Diacyl-sn-glycerol <=> UDP + 1,2-Diacyl-3-beta-D-galactosyl-sn-glycerol (R02691, EC 2.4.1.46). Catalysed by 1,2-diacylglycerol 3-beta-galactosyltransferase: 122066766, 122073030, 122082450.
- 1,2-Diacyl-sn-glycerol <=> Triacylglycerol. Phospholipid + 1,2-Diacyl-sn-glycerol <=> Lysophospholipid + Triacylglycerol (R05333, EC 2.3.1.158). Catalysed by phospholipid:diacylglycerol acyltransferase: 122064870, 122086945.
- 1,2-Diacyl-3-beta-D-galactosyl-sn-glycerol <=> Digalactosyl-diacylglycerol. 1,2-Diacyl-3-beta-D-galactosyl-sn-glycerol + UDP-alpha-D-galactose <=> Digalactosyl-diacylglycerol + UDP (R04469, EC 2.4.1.241). Catalysed by digalactosyldiacylglycerol synthase: 122057094, 122068998, 122079674, 122082472.
- 1,2-Diacyl-3-beta-D-galactosyl-sn-glycerol <=> 1,2-Diacyl-3-O-[beta-D-galactosyl-(1->6)-beta-D-galactosyl]-sn-glycerol. 2 1,2-Diacyl-3-beta-D-galactosyl-sn-glycerol <=> 1,2-Diacyl-3-O-[beta-D-galactosyl-(1->6)-beta-D-galactosyl]-sn-glycerol + 1,2-Diacyl-sn-glycerol (R04472, EC 2.4.1.184). Catalysed by galactolipid galactosyltransferase: 122091517.
- (6E)-8-Hydroxygeraniol <=> (6E)-8-Oxogeranial. (6E)-8-Hydroxygeraniol + 2 NADP+ <=> (6E)-8-Oxogeranial + 2 NADPH + 2 H+ (R08499, EC 1.1.1.324). Catalysed by 8-hydroxygeraniol dehydrogenase: 122064611, 122067465, 122070770, 122070780, 122070781, 122083248, 122083250.
- delta-Carotene <=> epsilon-Carotene (R07840, EC 5.5.1.18). Catalysed by lycopene epsilon-cyclase: 122063297.
- 3-(Methylthio)propanoate <=> 1,2-Dihydroxy-5-(methylthio)pent-1-en-3-one. 1,2-Dihydroxy-5-(methylthio)pent-1-en-3-one + Oxygen <=> 3-(Methylthio)propanoate + Formate + CO (R07363, EC 1.13.11.53). Catalysed by 1,2-dihydroxy-3-keto-5-methylthiopentene dioxygenase: 122073306, 122073885, 122091478, 122091479.
- Phytic acid <=> 1-Diphosinositol pentakisphosphate. ATP + Phytic acid <=> ADP + 1-Diphosinositol pentakisphosphate (R05799, EC 2.7.4.24). Catalysed by inositol-hexakisphosphate/diphosphoinositol-pentakisphosphate 1-kinase: 122076521.
- 5-PP-InsP5 <=> 1D-myo-Inositol 1,5-bis(diphosphate) 2,3,4,6-tetrakisphosphate. ATP + 5-PP-InsP5 <=> ADP + 1D-myo-Inositol 1,5-bis(diphosphate) 2,3,4,6-tetrakisphosphate (R08964, EC 2.7.4.24). Catalysed by inositol-hexakisphosphate/diphosphoinositol-pentakisphosphate 1-kinase: 122076521.
- Pelargonidin <=> Pelargonidin 3-O-glucoside + UDP. Pelargonidin + UDP-glucose <=> Pelargonidin 3-O-glucoside + UDP (R06534, EC 2.4.1.115). Catalysed by anthocyanidin 3-O-glucosyltransferase: 122060248, 122066715, 122086308.
- Lactosylceramide <=> Globotriaosylceramide. H2O + Globotriaosylceramide <=> D-Galactose + Lactosylceramide (R05961, EC 3.2.1.22). Catalysed by alpha-galactosidase: 122064997, 122069227, 122079295, 122079296.
- Globotriaosylceramide <=> Globoside. H2O + Globoside <=> N-Acetyl-D-galactosamine + Globotriaosylceramide (R05963, EC 3.2.1.52). Catalysed by hexosaminidase: 122060779, 122086463, 122088873.
- Globoside <=> IV4-alpha-Gal-Gb4Cer. UDP-D-galactose + Globoside <=> UDP + IV4-alpha-Gal-Gb4Cer (R11376, EC 2.4.1.228). Catalysed by lactosylceramide 4-alpha-galactosyltransferase: 122092467, 122093560.
- NORint <=> NOR2 antigen. UDP-D-galactose + NORint <=> UDP + NOR2 antigen (R11377, EC 2.4.1.228). Catalysed by lactosylceramide 4-alpha-galactosyltransferase: 122092467, 122093560.
- GM2 <=> GM1. GM1 + H2O <=> GM2 + D-Galactose (R06010, EC 3.2.1.23). Catalysed by beta-galactosidase: 122068749.
- GM3 <=> GM2. GM2 + H2O <=> GM3 + N-Acetyl-D-galactosamine (R06004, EC 3.2.1.52). Catalysed by hexosaminidase: 122060779, 122086463, 122088873.
- Pectate <=> D-Galacturonate. Pectate + H2O <=> D-Galacturonate + Pectate (R01982, EC 3.2.1.15, 3.2.1.67). Catalysed by polygalacturonase: 122059778, 122061700, 122061732, 122063767, 122063777, 122063785, 122064844, 122065217, 122065260, 122069182, 122070809, 122071794, 122077755, 122078252, 122078589, 122078590, 122083126, 122089024, 122092380, 122092864, 122093962; galacturan 1,4-alpha-galacturonidase: 122057274, 122059027, 122062845, 122065662, 122066705, 122074598, 122074599, 122074600, 122074601, 122075419, 122082848, 122092887.
- Pectate <=> 4-(4-Deoxy-alpha-D-gluc-4-enuronosyl)-D-galacturonate. Pectate <=> 4-(4-Deoxy-alpha-D-gluc-4-enuronosyl)-D-galacturonate + Pectate (R02361, EC 4.2.2.2). Catalysed by pectate lyase: 122057334, 122059369, 122059426, 122059750, 122068386, 122068395, 122069475, 122069806, 122078156, 122078415, 122079696, 122086122, 122089450, 122093095, 122093096, 122093097, 122094719.
- Phosphatidylethanolamine <=> Phosphatidate. Phosphatidylethanolamine + H2O <=> Ethanolamine + Phosphatidate (R02051, EC 3.1.4.4). Catalysed by phospholipase D1/2: 122060550, 122061533, 122068711, 122068716, 122068814, 122069457, 122075623, 122076510, 122081928, 122082652, 122084063, 122092433, 122093373; phospholipase D3/4: 122083067, 122085207.
- Phosphatidylethanolamine <=> Phosphatidylserine. Phosphatidylethanolamine + L-Serine <=> Phosphatidylserine + Ethanolamine (R07376, EC 2.7.8.29). Catalysed by phosphatidylserine synthase 2: 122080140, 122082496.
- CDP-diacylglycerol <=> Phosphatidylglycerophosphate. CDP-diacylglycerol + sn-Glycerol 3-phosphate <=> CMP + Phosphatidylglycerophosphate (R01801, EC 2.7.8.5). Catalysed by CDP-diacylglycerol---glycerol-3-phosphate 3-phosphatidyltransferase: 122057077, 122057402, 122086552.
- Phosphatidylglycerophosphate <=> Phosphatidylglycerol. Phosphatidylglycerophosphate + H2O <=> Phosphatidylglycerol + Orthophosphate (R02029, EC 3.1.3.27). Catalysed by phosphatidylglycerophosphatase: 122064193.
- CDP-diacylglycerol + Phosphatidylglycerol <=> Cardiolipin. Phosphatidylglycerol + CDP-diacylglycerol <=> Cardiolipin + CMP (R02030, EC 2.7.8.41). Catalysed by cardiolipin synthase (CMP-forming): 122076120.
- D-Glucose 6-phosphate <=> D-Glucose. ATP + D-Glucose <=> ADP + D-Glucose 6-phosphate (R00299, EC 2.7.1.1). Catalysed by hexokinase: 122061862, 122062382, 122071888, 122075131, 122085002, 122089321.
- D-Glucose 6-phosphate <=> D-Fructose 6-phosphate (R00771, EC 5.3.1.9). Catalysed by glucose-6-phosphate isomerase: 122076978, 122093592.
- D-Glucose 6-phosphate <=> 1D-myo-Inositol 3-phosphate (R07324, EC 5.5.1.4). Catalysed by myo-inositol-1-phosphate synthase: 122073833, 122094316.
- Lactosylceramide <=> Glucosylceramide. Lactosylceramide + H2O <=> Glucosylceramide + D-Galactose (R03355, EC 3.2.1.23). Catalysed by beta-galactosidase: 122089230; beta-galactosidase: 122068749.
- Lactosylceramide sulfate <=> Gangliotriaosylceramide-II3 sulfate. Gangliotriaosylceramide-II3 sulfate + H2O <=> Lactosylceramide sulfate + N-Acetyl-D-galactosamine (R12963, EC 3.2.1.52). Catalysed by hexosaminidase: 122060779, 122086463, 122088873.
- Glutathione <=> Cys-Gly. Glutathione + H2O <=> Cys-Gly + L-Glutamate (R00494, EC 3.4.19.13). Catalysed by gamma-glutamyltranspeptidase / glutathione hydrolase / leukotriene-C4 hydrolase: 122061106, 122074639.
- Cys-Gly <=> Glycine + L-Cysteine. Cys-Gly + H2O <=> L-Cysteine + Glycine (R00899, EC 3.4.11.1, 3.4.11.2). Catalysed by leucyl aminopeptidase: 122084280, 122084513; aminopeptidase N: 122086445.
- Glutathione <=> (5-L-Glutamyl)-L-amino acid. Glutathione + L-Amino acid <=> Cys-Gly + (5-L-Glutamyl)-L-amino acid (R01262, EC 2.3.2.2). Catalysed by gamma-glutamyltranspeptidase / glutathione hydrolase / leukotriene-C4 hydrolase: 122061106, 122074639.
- (5-L-Glutamyl)-L-amino acid <=> 5-Oxoproline. (5-L-Glutamyl)-L-amino acid <=> 5-Oxoproline + L-Amino acid (R03749, EC 4.3.2.9). Catalysed by gamma-glutamylcyclotransferase, plant: 122071607, 122079645.
- Glutathione <=> R-S-Glutathione. RX + Glutathione <=> Halide + R-S-Glutathione (R03522, EC 2.5.1.18). Catalysed by glutathione S-transferase: 122058628, 122058741, 122058775, 122058776, 122058797, 122058820, 122059306, 122059806, 122059808, 122060094, 122060098, 122060112, 122060118, 122060194, 122060210, 122060211, 122061300, 122061520, 122062049, 122062485, 122063286, 122063350, 122068534, 122068618, 122068700, 122068709, 122068710, 122068718, 122068719, 122068720, 122070338, 122070681, 122071387, 122072695, 122073247, 122075307, 122075676, 122076831, 122077780, 122078835, 122078836, 122078873, 122079065, 122079761, 122079762, 122079764, 122080127, 122080129, 122080242, 122080327, 122080653, 122080851, 122081930, 122082024, 122082060, 122082143, 122082641, 122083088, 122083149, 122083163, 122083164, 122083797, 122083952, 122085052, 122085168, 122086687, 122086689, 122087981, 122088219, 122088409, 122088667, 122089454, 122093025, 122093232, 122093307, 122093509, 122094179; glutathione dehydrogenase/transferase: 122069365, 122078463.
- R-S-Glutathione <=> R-S-Cysteinylglycine. R-S-Glutathione + H2O <=> R-S-Cysteinylglycine + L-Glutamate (R03916, EC 2.3.2.2). Catalysed by gamma-glutamyltranspeptidase / glutathione hydrolase / leukotriene-C4 hydrolase: 122061106, 122074639.
- R-S-Cysteinylglycine <=> S-Substituted L-cysteine. R-S-Cysteinylglycine + H2O <=> S-Substituted L-cysteine + Glycine (R04951, EC 3.4.11.1, 3.4.11.2). Catalysed by leucyl aminopeptidase: 122084280, 122084513; aminopeptidase N: 122086445.
- Glutathione disulfide <=> Glutathione. 2 Glutathione + NADP+ <=> Glutathione disulfide + NADPH + H+ (R00115, EC 1.8.1.7). Catalysed by glutathione reductase (NADPH): 122077539, 122089831, 122091806.
- Glutathione disulfide <=> Glutathione. Hydrogen peroxide + 2 Glutathione <=> Glutathione disulfide + 2 H2O (R00274, EC 1.11.1.9). Catalysed by glutathione peroxidase: 122060534, 122067695, 122083629, 122088124, 122092448.
- Glutathione disulfide <=> Glutathione. 2 Glutathione + ROOH <=> Glutathione disulfide + H2O + ROH (R12578, EC 1.11.1.27). Catalysed by peroxiredoxin 6: 122057299.
- Paragloboside <=> IV4Gala-nLc4-Cer. UDP-D-galactose + Paragloboside <=> UDP + IV4Gala-nLc4-Cer (R11375, EC 2.4.1.228). Catalysed by lactosylceramide 4-alpha-galactosyltransferase: 122092467, 122093560.
- Dolichyl diphosphate <=> Dolichyl phosphate. Dolichyl diphosphate + H2O <=> Dolichyl phosphate + Orthophosphate (R01004, EC 3.6.1.43). Catalysed by dolichyldiphosphatase: 122057573, 122062452.
- Peptide <=> L-Proline. Peptide + H2O <=> L-Proline + Peptide (R00135, EC 3.4.11.5). Catalysed by proline iminopeptidase: 122076689.
- Pyridoxal <=> Pyridoxal phosphate. Pyridoxal phosphate + H2O <=> Pyridoxal + Orthophosphate (R00173, EC 3.1.3.74). Catalysed by pyridoxal phosphate phosphatase PHOSPHO2: 122067256, 122087696, 122087697.
- P1,P3-Bis(5'-adenosyl) triphosphate <=> ADP. P1,P3-Bis(5'-adenosyl) triphosphate + H2O <=> ADP + AMP (R00187, EC 3.6.1.29). Catalysed by bis(5'-adenosyl)-triphosphatase: 122089475.
- L-Asparagine <=> L-Aspartate. L-Asparagine + H2O <=> L-Aspartate + Ammonia (R00485, EC 3.5.1.1). Catalysed by L-asparaginase / beta-aspartyl-peptidase: 122068804, 122083905, 122090663.
- Formamide <=> Ammonia. Formamide + H2O <=> Formate + Ammonia (R00524, EC 3.5.1.49). Catalysed by formamidase: 122061889, 122061891, 122062117, 122078245, 122080767, 122083493, 122084237.
- L-Asparagine <=> L-Aspartate. ATP + L-Aspartate + L-Glutamine + H2O <=> AMP + Diphosphate + L-Asparagine + L-Glutamate (R00578, EC 6.3.5.4). Catalysed by asparagine synthase (glutamine-hydrolysing): 122062293, 122074029, 122085808, 122090107.
- ITP <=> IDP. ITP + H2O <=> IDP + Orthophosphate (R00719, EC 3.6.1.5). Catalysed by apyrase: 122068820, 122086959; apyrase: 122063590, 122081959.
- IDP <=> IMP. IDP + H2O <=> IMP + Orthophosphate (R00961, EC 3.6.1.5). Catalysed by apyrase: 122068820, 122086959; apyrase: 122063590, 122081959.
- ITP <=> IMP. ITP + H2O <=> IMP + Diphosphate (R00720, EC 3.6.1.66). Catalysed by XTP/dITP diphosphohydrolase: 122088146.
- ITP <=> IDP. ATP + IDP <=> ADP + ITP (R00722, EC 2.7.4.6). Catalysed by nucleoside-diphosphate kinase: 122060886, 122076020, 122081468.
- Ethanol <=> Acetaldehyde. Ethanol + NADP+ <=> Acetaldehyde + NADPH + H+ (R00746, EC 1.1.1.2). Catalysed by alcohol dehydrogenase (NADP+): 122057257, 122060951, 122078220, 122079994, 122081706, 122087517.
- Ethanol <=> Acetaldehyde. Ethanol + NAD+ <=> Acetaldehyde + NADH + H+ (R00754, EC 1.1.1.1). Catalysed by S-(hydroxymethyl)glutathione dehydrogenase / alcohol dehydrogenase: 122057663, 122070139, 122081262, 122083106, 122083568, 122084601, 122085401, 122085878; alcohol dehydrogenase class-P: 122061456, 122065183, 122065188, 122065190, 122065191, 122085959, 122086002, 122086015, 122086027, 122088950, 122088951, 122089443, 122094279.
- 2-(alpha-Hydroxyethyl)thiamine diphosphate <=> Acetaldehyde. Acetaldehyde + Thiamin diphosphate <=> 2-(alpha-Hydroxyethyl)thiamine diphosphate (R00755, EC 4.1.1.1). Catalysed by pyruvate decarboxylase: 122059946, 122071376, 122086934.
- Sucrose 6'-phosphate <=> UDP-glucose. UDP-glucose + D-Fructose 6-phosphate <=> UDP + Sucrose 6'-phosphate (R00766, EC 2.4.1.14). Catalysed by sucrose-phosphate synthase: 122066018, 122066728, 122069816, 122071855, 122088483.
- D-Sorbitol <=> D-Fructose. D-Sorbitol + NAD+ <=> D-Fructose + NADH + H+ (R00875, EC 1.1.1.14). Catalysed by L-iditol 2-dehydrogenase: 122075333, 122080756.
- Dolichyl phosphate D-mannose <=> GDP-mannose + Dolichyl phosphate. GDP-mannose + Dolichyl phosphate <=> GDP + Dolichyl phosphate D-mannose (R01009, EC 2.4.1.83). Catalysed by dolichol-phosphate mannosyltransferase: 122069607; dolichol phosphate-mannose biosynthesis regulatory protein: 122066958; dolichol-phosphate mannosyltransferase subunit 3: 122069128, 122077012.
- D-Ribose <=> D-Ribose 5-phosphate. ATP + D-Ribose <=> ADP + D-Ribose 5-phosphate (R01051, EC 2.7.1.15). Catalysed by ribokinase: 122072797.
- ADP-ribose <=> D-Ribose 5-phosphate. ADP-ribose + H2O <=> AMP + D-Ribose 5-phosphate (R01054, EC 3.6.1.13, 3.6.1.53). Catalysed by manganese-dependent ADP-ribose/CDP-alcohol diphosphatase: 122079719; ADP-ribose/FAD diphosphatase: 122064594, 122088429.
- L-Asparagine <=> 3-Cyano-L-alanine. L-Asparagine <=> 3-Cyano-L-alanine + H2O (R01267, EC 3.5.5.4, 4.2.1.65). Catalysed by beta-cyano-L-alanine hydratase/nitrilase: 122061235, 122068215, 122068216, 122077137, 122077139, 122085695.
- Nicotinamide-beta-riboside <=> Nicotinamide. Nicotinamide-beta-riboside + H2O <=> Nicotinamide + D-Ribose (R01273, EC 3.2.2.3). Catalysed by uridine nucleosidase: 122086017, 122091032, 122094705, 122094707.
- 2-Oxosuccinamate <=> Oxaloacetate. 2-Oxosuccinamate + H2O <=> Oxaloacetate + Ammonia (R00348, EC 3.5.1.3). Catalysed by omega-amidase: 122086937.
- Phenyllactate <=> Phenylpyruvate. Phenyllactate + NAD+ <=> Phenylpyruvate + NADH + H+ (R01370, EC 1.1.1.237). Catalysed by hydroxyphenylpyruvate reductase: 122066597, 122066860, 122082675, 122082676.
- Phenyllactate <=> Phenylpyruvate. Phenyllactate + NADP+ <=> Phenylpyruvate + NADPH + H+ (R01371, EC 1.1.1.237). Catalysed by hydroxyphenylpyruvate reductase: 122066597, 122066860, 122082675, 122082676.
- Acyl-[acyl-carrier protein] <=> trans-2,3-Dehydroacyl-[acyl-carrier protein]. Acyl-[acyl-carrier protein] + NADP+ <=> trans-2,3-Dehydroacyl-[acyl-carrier protein] + NADPH + H+ (R01404, EC 1.3.1.10, 1.3.1.-). Catalysed by enoyl-[acyl-carrier protein] reductase I: 122062129, 122088454; mitochondrial enoyl-[acyl-carrier protein] reductase / trans-2-enoyl-CoA reductase: 122085690.
